A KEGG organism pathway
Organism: Mycobacterium tuberculosis KZN 4207 (Prokaryotes > Bacteria > Actinomycetota > Mycobacterium)
Projected from a reference pathway through KEGG orthologs, so not all of it need apply to this organism.

Reaction sequence 1
1) D-Glucose 1-phosphate => dTDP-glucose. dTTP + D-Glucose 1-phosphate <=> Diphosphate + dTDP-glucose (R02328, EC 2.7.7.24). Catalysed by glucose-1-phosphate thymidylyltransferase: TBSG_00341.
2) dTDP-glucose => dTDP-4-oxo-6-deoxy-D-glucose. dTDP-glucose <=> dTDP-4-oxo-6-deoxy-D-glucose + H2O (R06513, EC 4.2.1.46). Catalysed by dTDP-glucose 4,6-dehydratase: TBSG_03534, TBSG_03854.
3) dTDP-4-oxo-6-deoxy-D-glucose <=> dTDP-4-dehydro-beta-L-rhamnose (R06514, EC 5.1.3.13). Catalysed by dTDP-4-dehydrorhamnose 3,5-epimerase: TBSG_03535.
4) dTDP-4-dehydro-beta-L-rhamnose => dTDP-L-rhamnose. dTDP-L-rhamnose + NADP+ <=> dTDP-4-dehydro-beta-L-rhamnose + NADPH + H+ (R02777, EC 1.1.1.133). Catalysed by dTDP-4-dehydrorhamnose reductase: TBSG_03337.

Reaction sequence 2
1) GDP-mannose => GDP-4-dehydro-6-deoxy-D-mannose. GDP-mannose <=> GDP-4-dehydro-6-deoxy-D-mannose + H2O (R00888, EC 4.2.1.47). Catalysed by GDPmannose 4,6-dehydratase: TBSG_02477.
2) GDP-4-dehydro-6-deoxy-D-mannose => GDP-6-deoxy-D-mannose. GDP-6-deoxy-D-mannose + NAD+ <=> GDP-4-dehydro-6-deoxy-D-mannose + NADH + H+ (R03397, EC 1.1.1.281). Catalysed by GDP-4-dehydro-6-deoxy-D-mannose reductase: TBSG_00113. Alternatively: GDP-6-deoxy-D-mannose + NADP+ <=> GDP-4-dehydro-6-deoxy-D-mannose + NADPH + H+ (R03399, EC 1.1.1.281). Catalysed by GDP-4-dehydro-6-deoxy-D-mannose reductase: TBSG_00113.

Reaction sequence 3 (genes listed for only part of it)
1) Sedoheptulose 7-phosphate <=> D-glycero-alpha-D-manno-Heptose 7-phosphate (R09769, EC 5.3.1.28). Catalysed by D-sedoheptulose 7-phosphate isomerase: TBSG_00114.
2) D-glycero-alpha-D-manno-Heptose 7-phosphate => D-glycero-alpha-D-manno-Heptose 1,7-bisphosphate. D-glycero-alpha-D-manno-Heptose 7-phosphate + ATP <=> D-glycero-alpha-D-manno-Heptose 1,7-bisphosphate + ADP (R09770, EC 2.7.1.168). Catalysed by D-glycero-alpha-D-manno-heptose-7-phosphate kinase: TBSG_00116.
3) D-glycero-alpha-D-manno-Heptose 1,7-bisphosphate => D-glycero-alpha-D-manno-Heptose 1-phosphate. D-glycero-alpha-D-manno-Heptose 1,7-bisphosphate + H2O <=> D-glycero-alpha-D-manno-Heptose 1-phosphate + Orthophosphate (R09771, EC 3.1.3.83). Catalysed by D-glycero-D-manno-heptose 1,7-bisphosphate phosphatase: TBSG_00115.
4) D-glycero-alpha-D-manno-Heptose 1-phosphate => GDP-D-glycero-alpha-D-manno-heptose. Reaction R09772. No gene is listed for this step.

Further reactions
  UDP-glucose => UDP-glucuronate. UDP-glucose + H2O + 2 NAD+ <=> UDP-glucuronate + 2 NADH + 2 H+ (R00286, EC 1.1.1.22). Catalysed by UDPglucose 6-dehydrogenase: TBSG_00329.
  Sedoheptulose 7-phosphate <=> D-glycero-beta-D-manno-Heptose 7-phosphate (R05645, EC 5.3.1.28). Catalysed by D-sedoheptulose 7-phosphate isomerase: TBSG_00114.
  D-glycero-beta-D-manno-Heptose 1,7-bisphosphate => D-glycero-beta-D-manno-Heptose 1-phosphate. D-glycero-beta-D-manno-Heptose 1,7-bisphosphate + H2O <=> D-glycero-beta-D-manno-Heptose 1-phosphate + Orthophosphate (R05647, EC 3.1.3.82). Catalysed by D-glycero-D-manno-heptose 1,7-bisphosphate phosphatase: TBSG_00115.
  dTDP-4-oxo-6-deoxy-D-glucose => dTDP-4-amino-4,6-dideoxy-D-galactose. dTDP-4-amino-4,6-dideoxy-D-galactose + 2-Oxoglutarate <=> dTDP-4-oxo-6-deoxy-D-glucose + L-Glutamate (R04438, EC 2.6.1.59). Catalysed by dTDP-4-amino-4,6-dideoxygalactose transaminase: TBSG_02486.
  GDP-4-dehydro-6-deoxy-D-mannose => GDP-L-fucose. GDP-L-fucose + NADP+ <=> GDP-4-dehydro-6-deoxy-D-mannose + NADPH + H+ (R05692, EC 1.1.1.271). Catalysed by GDP-L-fucose synthase: TBSG_02476.
  D-Mannose 1-phosphate <=> GDP-mannose. GTP + D-Mannose 1-phosphate <=> Diphosphate + GDP-mannose (R00885, EC 2.7.7.13). Catalysed by mannose-1-phosphate guanylyltransferase: TBSG_03335.
  D-Glucose 1-phosphate <=> UDP-glucose. UTP + D-Glucose 1-phosphate <=> Diphosphate + UDP-glucose (R00289, EC 2.7.7.9). Catalysed by UTP--glucose-1-phosphate uridylyltransferase: TBSG_03015.
  N-Acetyl-alpha-D-glucosamine 1-phosphate => UDP-N-acetyl-alpha-D-glucosamine. UTP + N-Acetyl-alpha-D-glucosamine 1-phosphate <=> Diphosphate + UDP-N-acetyl-alpha-D-glucosamine (R00416, EC 2.7.7.23). Catalysed by bifunctional UDP-N-acetylglucosamine pyrophosphorylase / glucosamine-1-phosphate N-acetyltransferase: TBSG_02989.

The pathway described above: O-Antigen nucleotide sugar biosynthesis - Mycobacterium tuberculosis KZN 4207
KEGG pathway mtk00541
Class: Metabolism > Glycan biosynthesis and metabolism

Modules complete in this genome
  dTDP-L-Rha biosynthesis, Glc-1P => dTDP-L-Rha (M00793)
  GDP-L-Fuc biosynthesis, GDP-Man => GDP-L-Fuc (M01016)
  GDP-D-Rha biosynthesis, GDP-Man => GDP-D-Rha (M01018)
